AGORA2 Klebsiella pneumoniae UHKPC40: Transport
Organism: Klebsiella pneumoniae UHKPC40
8 reactions.
Reactions are grouped by the subsystem they have in other AGORA2 strains.

1. 5-aminosalicylic acid ABC transporter, periplasmatic (5ASAabcpp)
   5-Aminosalicylic Acid (Mesalamine) [periplasm] + ATP [cytoplasm] + H2O [cytoplasm] => 5-Aminosalicylic Acid (Mesalamine) [cytoplasm] + ADP [cytoplasm] + H+ [cytoplasm] + phosphate [cytoplasm]

2. N-Acetyl-5-Aminosalicylic Acid ABC transporter, periplasmatic (AC5ASAabcpp)
   N-Acetyl-5-Aminosalicylic Acid [cytoplasm] + ATP [cytoplasm] + H2O [cytoplasm] => N-Acetyl-5-Aminosalicylic Acid [periplasm] + ADP [cytoplasm] + H+ [cytoplasm] + phosphate [cytoplasm]

3. N-Acetylisoniazid ABC transporter, periplasmatic (ACISNZDabcpp)
   N-Acetylisoniazid [cytoplasm] + ATP [cytoplasm] + H2O [cytoplasm] => N-Acetylisoniazid [periplasm] + ADP [cytoplasm] + H+ [cytoplasm] + phosphate [cytoplasm]

4. Benzoate Transport (Diffusion), periplasmatic (BZtpp)
   benzoate [periplasm] <=> benzoate [cytoplasm]

5. Isoniazid ABC transporter, periplasmatic (ISNZDabcpp)
   ATP [cytoplasm] + H2O [cytoplasm] + Isoniazid [periplasm] => ADP [cytoplasm] + H+ [cytoplasm] + Isoniazid [cytoplasm] + phosphate [cytoplasm]

6. Mucolactone diffusion extracellular to periplasm (MUCLtex)
   mucolactone [extracellular] <=> mucolactone [periplasm]

7. Mucolactone transport in via proton symport reversible periplasmatic (MUCLt2rpp)
   H+ [periplasm] + mucolactone [periplasm] <=> H+ [cytoplasm] + mucolactone [cytoplasm]

8. Trimethylamine N-oxide transport via proton symport, reversible, periplasmatic (TMAOt2rpp)
   H+ [periplasm] + Trimethylamine N-oxide [periplasm] <=> H+ [cytoplasm] + Trimethylamine N-oxide [cytoplasm]